Salmonella typhimurium LT2 (ModelSEED/ProjectNotebooks): Sulfur metabolism
Organism: Salmonella enterica subsp. enterica serovar Typhimurium str. LT2
3 reactions and 4 genes.
The model file names no subsystems; reactions are grouped by the subsystem or pathway that their identifiers have in BiGG, VMH, KEGG or MetaCyc, so a group may be only a fragment of its pathway.

reaction | equation | compartment | EC | gene rule | PMID
rxn01416: thiosulfate:cyanide sulfurtranserase | HCN + H2S2O3 <=> Thiocyanate + Sulfite | cytosol | 2.8.1.1 | peg_3404 | -
rxn00623: hydrogen-sulfide:NADP+ oxidoreductase | 3 NADPH + Sulfite + 4 H+ => 3 H2O + 3 NADP + H2S | cytosol | 1.8.1.2, 1.8.2.2 | peg_2844 and peg_2843 | -
rxn05239: adenosine 3',5'-bisphosphate,sulfite:oxidized-thioredoxin oxidoreductase | 3-phosphoadenylylsulfate + trdrd => trdox + Sulfite + Adenosine 3-5-bisphosphate | cytosol | 1.8.4.8 | peg_2842 | -